One subsystem of SRR9222043.asm1 (Gibbons-Lab/2021_microbiome_course_data), a genome-scale metabolic model of an organism or community that the file does not name: 3 reactions and 1 gene.
The model file names no subsystems; reactions are grouped by the subsystem or pathway that their identifiers have in BiGG, VMH, KEGG or MetaCyc, so a group may be only a fragment of its pathway.

reaction | equation | compartment | EC | gene rule | PMID
Benzoylsuccinyl-CoA thiolase | CoA + 4 H+ + O-Succinylbenzoyl-CoA <=> Benzoyl-CoA + Succinyl-CoA | cytosol | - | - | -
Benzaldehyde dehydrogenase | Benzaldehyde + H2O + NAD+ <=> Benzoate + 2 H+ + NADH | cytosol | 1.2.1.28, 1.2.1.29 | - | -
Benzoate CoA ligase | ATP + Benzoate + CoA + 4 H+ => AMP + Benzoyl-CoA + Diphosphate | cytosol | 6.2.1.25 | k141_25_13 | -

Subsystem: Aromatic Compound degradation